One subsystem of Path2Models BMID000000141947, a genome-scale metabolic model of Nocardiopsis dassonvillei (strain ATCC 23218 / DSM 43111 / IMRU 509 / JCM 7437 / NCTC 10488): 25 reactions and 31 genes.
The model assigns no subsystems; reactions are grouped by the KEGG pathway of their KEGG reaction, so a group may be only a fragment of its pathway. Arrows are two-way because the pipeline did not curate directions.

1. alpha-D-Glucose 6-phosphate ketol-isomerase, EC 5.3.1.9
   beta-D-fructofuranose 6-phosphate(2-) <=> alpha-D-glucose 6-phosphate(2-)  (intracellular)
   Genes: Ndas_2589

2. ATP:alpha-D-glucose 6-phosphotransferase, EC 2.7.1.1, 2.7.1.2
   H(+) + alpha-D-glucose 6-phosphate(2-) + ADP <=> ATP + alpha-D-glucose  (intracellular)
   Genes: Ndas_2360 or Ndas_3129 or Ndas_5161 or Ndas_1484

3. sucrose alpha-glucohydrolase, EC 3.2.1.20, 3.2.1.21, 3.2.1.22, 3.2.1.26, 3.2.1.48
   sucrose + H2O <=> beta-D-fructofuranose + alpha-D-glucose  (intracellular)
   Genes: Ndas_0695 or Ndas_3357

4. D-Glucoside glucohydrolase, EC 3.2.1.21
   H2O + D-glucoside <=> a primary alcohol + alpha-D-glucose  (intracellular)
   Genes: Ndas_0808 or Ndas_1022 or Ndas_2534 or Ndas_3225 or Ndas_5261 or Ndas_5566

5. maltose glucohydrolase, EC 3.2.1.20
   maltose + H2O <=> 2 alpha-D-glucose  (intracellular)
   Genes: Ndas_0695 or Ndas_3357 or Ndas_3414

6. 1,4-alpha-D-Glucan glucohydrolase, EC 3.2.1.10, 3.2.1.3
   starch + H2O <=> starch + alpha-D-glucose  (intracellular)
   Genes: Ndas_2932

7. 1,4-alpha-D-Glucan:1,4-alpha-D-glucan 6-alpha-D-(1,4-alpha-D-glucano)-transferase, EC 2.4.1.18
   linear maltodextrin <=> starch  (intracellular)
   Genes: Ndas_0246

8. 1,4-alpha-D-Glucan glucanohydrolase, EC 3.2.1.1
   starch <=> starch + H2O  (intracellular)
   Genes: Ndas_0248 or Ndas_0930

9. R09995
   alpha,alpha-trehalose <=> starch  (intracellular)
   Genes: Ndas_2267 or Ndas_2269 or Ndas_2820

10. Isomaltose 6-alpha-D-glucanohydrolase, EC 3.2.1.10, 3.2.1.21
   H2O + isomaltose <=> D-glucopyranose + alpha-D-glucose  (intracellular)
   Genes: Ndas_2932

11. alpha-D-Glucose 6-phosphate phosphohydrolase, EC 3.1.3.9
   H2O + alpha-D-glucose 6-phosphate(2-) <=> phosphate + alpha-D-glucose  (intracellular)
   Genes: Ndas_1484 or Ndas_2360 or Ndas_3129 or Ndas_5161

12. 1,4-alpha-D-Glucan:1,4-alpha-D-glucan 4-alpha-D-glycosyltransferase, EC 2.4.1.25
   maltose <=> D-glucopyranose + linear maltodextrin  (intracellular)
   Genes: Ndas_3414 or Ndas_0695 or Ndas_3357

13. alpha-maltose 1-phosphate:(1->4)-alpha-D-glucan 4-alpha-D-maltosyltransferase, EC 2.4.99.16
   linear maltodextrin + phosphate <=> alpha-maltose 1-phosphate + linear maltodextrin  (intracellular)
   Genes: Ndas_0249

14. ATP:alpha-maltose 1-phosphotransferase, EC 2.7.1.175
   H(+) + alpha-maltose 1-phosphate + ADP <=> maltose + ATP  (intracellular)
   Genes: Ndas_0247

15. Protein-N(pai)-phosphohistidine:sugar N(pai)-phosphotransferase, EC 2.7.1.69
   2 H(+) + maltose 6'-phosphate(2-) + Protein histidine <=> maltose + Protein N(pi)-phospho-L-histidine  (intracellular)
   Genes: Ndas_3730

16. R02780, EC 2.7.1.69
   2 H(+) + alpha,alpha-trehalose 6-phosphate(2-) + Protein histidine <=> alpha,alpha-trehalose + Protein N(pi)-phospho-L-histidine  (intracellular)
   Genes: Ndas_3730

17. Trehalose-6-phosphate phosphohydrolase, EC 3.1.3.12
   H2O + alpha,alpha-trehalose 6-phosphate(2-) <=> alpha,alpha-trehalose + phosphate  (intracellular)
   Genes: Ndas_4211

18. Maltose alpha-D-glucosylmutase, EC 5.4.99.16, 5.4.99.6
   alpha,alpha-trehalose <=> maltose  (intracellular)
   Genes: Ndas_0248

19. UDPglucose:D-glucose-6-phosphate 1-alpha-D-glucosyltransferase, EC 2.4.1.15
   H(+) + UDP + alpha,alpha-trehalose 6-phosphate(2-) <=> alpha-D-glucose 6-phosphate(2-) + UDP-D-glucose(2-)  (intracellular)
   Genes: Ndas_4206

20. UTP:alpha-D-glucose-1-phosphate uridylyltransferase, EC 2.7.7.9
   H(+) + diphosphate(3-) + UDP-D-glucose(2-) <=> H(+) + UTP (3-) + alpha-D-glucose 1-phosphate(2-)  (intracellular)
   Genes: Ndas_4087

21. UDP-glucose:NAD+ 6-oxidoreductase, EC 1.1.1.22
   H2O + UDP-D-glucose(2-) + 2 NAD(+) <=> 3 H(+) + 2 NADH(2-) + UDP-alpha-D-glucuronate(3-)  (intracellular)
   Genes: Ndas_3879

22. Pectin pectylhydrolase, EC 3.1.1.11
   H2O + a pectin <=> methanol + Pectate  (intracellular)
   Genes: Ndas_1391

23. 1,4-beta-D-Glucan glucohydrolase, EC 3.2.1.21
   H2O + Cellulose <=> beta-D-glucose + Cellulose  (intracellular)
   Genes: Ndas_0808 or Ndas_1022 or Ndas_2534 or Ndas_3225 or Ndas_5261 or Ndas_5566

24. cellobiose glucohydrolase, EC 3.2.1.21
   H2O + cellobiose <=> 2 beta-D-glucose  (intracellular)
   Genes: Ndas_0808 or Ndas_1022 or Ndas_2534 or Ndas_3225 or Ndas_5261 or Ndas_5566

25. 1,4-(1,3;1,4)-beta-D-Glucan 4-glucanohydrolase, EC 3.2.1.4, 3.2.1.91
   H2O + Cellulose <=> cellobiose + Cellulose  (intracellular)
   Genes: Ndas_1368 or Ndas_4194

Subsystem: Starch and sucrose metabolism